Cardiolipin Biosynthesis CL(20:2(11Z,14Z)/18:0/22:5(4Z,7Z,10Z,13Z,16Z)/18:4(6Z,9Z,12Z,15Z)) (SMP0318546)

Organism: Mus musculus
Category: Metabolite Pathway / Metabolic

Summary
Cardiolipin (CL) is an important component of the inner mitochondrial membrane where it constitutes about 20% of the total lipid composition. It is essential for the optimal function of numerous enzymes that are involved in mitochondrial energy metabolism (Wikipedia). Cardiolipin biosynthesis occurs mainly in the mitochondria, but there also exists an alternative synthesis route for CDP-diacylglycerol that takes place in the endoplasmic reticulum. This second route may supplement this pathway. All membrane-localized enzymes are coloured dark green in the image. First, dihydroxyacetone phosphate (or glycerone phosphate) from glycolysis is used by the cytosolic enzyme glycerol-3-phosphate dehydrogenase [NAD(+)] to synthesize sn-glycerol 3-phosphate. Second, the mitochondrial outer membrane enzyme glycerol-3-phosphate acyltransferase esterifies an acyl-group to the sn-1 position of sn-glycerol 3-phosphate to form 1-acyl-sn-glycerol 3-phosphate (lysophosphatidic acid or LPA). Third, the enzyme 1-acyl-sn-glycerol-3-phosphate acyltransferase converts LPA into phosphatidic acid (PA or 1,2-diacyl-sn-glycerol 3-phosphate) by esterifying an acyl-group to the sn-2 position of the glycerol backbone. PA is then transferred to the inner mitochondrial membrane to continue cardiolipin synthesis. Fourth, magnesium-dependent phosphatidate cytidylyltransferase catalyzes the conversion of PA into CDP-diacylglycerol. Fifth, CDP-diacylglycerol--glycerol-3-phosphate 3-phosphatidyltransferase synthesizes phosphatidylglycerophosphate (PGP). Sixth, phosphatidylglycerophosphatase and protein-tyrosine phosphatase dephosphorylates PGP to form phosphatidylglycerol (PG). Last, cardiolipin synthase catalyzes the synthesis of cardiolipin by transferring a phosphatidyl group from a second CDP-diacylglycerol to PG. It requires a divalent metal cation cofactor.

Reactions among these elements
1. Dihydroxyacetone phosphate + NADH => Glycerol 3-phosphate + NAD; catalysed by Glycerol-3-phosphate dehydrogenase [NAD(+)], cytoplasmic (Gpd1)
2. Eicosadienoyl-CoA + Glycerol 3-phosphate => Coenzyme A + LysoPA(20:2(11Z,14Z)/0:0); catalysed by Glycerol-3-phosphate acyltransferase (Gpam)

Proteins
Glycerol-3-phosphate dehydrogenase [NAD(+)], cytoplasmic (Gpd1, P13707); Glycerol-3-phosphate dehydrogenase [NAD(+)], cytoplasmic (Gpd1, Q5DTS5); 1-Acyl-sn-glycerol-3-phosphate acyltransferase epsilon (Agpat5, Q9D1E8); 1-acyl-sn-glycerol-3-phosphate acyltransferase epsilon (Agpat5, Q8CGN6); Phosphatidate cytidylyltransferase 2 (Cds2, Q99L43); Phosphatidate cytidylyltransferase 2 (Cds2, Q6NSU1); CDP-diacylglycerol--glycerol-3-phosphate 3-phosphatidyltransferase, mitochondrial (Pgs1, Q8BHF7); CDP-diacylglycerol--glycerol-3-phosphate 3-phosphatidyltransferase, mitochondrial (Pgs1, Q8R4R7); Phosphatidylglycerophosphatase and protein-tyrosine phosphatase 1 (Ptpmt1, Q66GT5); Phosphatidylglycerophosphatase and protein-tyrosine phosphatase 1 (Ptpmt1, Q9D622); Glycerol-3-phosphate acyltransferase; Cardiolipin synthase

Genes in the diagram
Gpam, Crls1

Metabolites
Coenzyme A; Cytidine monophosphate; Cytidine triphosphate; Dihydroxyacetone phosphate; Eicosadienoyl-CoA; Glycerol 3-phosphate; Hydrogen Ion; LysoPA(20:2(11Z,14Z)/0:0); NAD; NADH; PA(20:2(11Z,14Z)/18:0); PG(16:0/16:0); Phosphate; Pyrophosphate; Stearoyl-CoA; Water

References
PMID 3027100, PMID 3755721, PMID 3015943, PMID 1721057, PMID 16682971, PMID 16141072